Pathway: Carbon metabolism - Staphylococcus hsinchuensis
KEGG pathway shsi01200
Organism: Staphylococcus hsinchuensis (Prokaryotes > Bacteria > Bacilli > Staphylococcus)
The steps and any description are KEGG's general ones. This genome's genes are matched to them by orthology.
Only part of this genome's gene assignments is listed here.
Class: Pathway map

Glycolysis (Embden-Meyerhof pathway), glucose => pyruvate (module M00001, complete in this genome)
1. alpha-D-Glucose => alpha-D-Glucose 6-phosphate. Reaction R01786 or R02189 or R09085.
2. alpha-D-Glucose 6-phosphate <=> D-Fructose 6-phosphate. Reaction R13199.
3. D-Fructose 6-phosphate => D-Fructose 1,6-bisphosphate. ATP + D-Fructose 6-phosphate <=> ADP + D-Fructose 1,6-bisphosphate (R00756, EC 2.7.1.11). Catalysed by 6-phosphofructokinase 1: pfkA (QQM35_09610).
4. D-Fructose 1,6-bisphosphate <=> Glycerone phosphate + D-Glyceraldehyde 3-phosphate. Reaction R01068.
5. Glycerone phosphate <=> D-Glyceraldehyde 3-phosphate. D-Glyceraldehyde 3-phosphate <=> Glycerone phosphate (R01015, EC 5.3.1.1). Catalysed by triosephosphate isomerase (TIM): tpiA (QQM35_05540).
6. D-Glyceraldehyde 3-phosphate <=> 3-Phospho-D-glyceroyl phosphate. D-Glyceraldehyde 3-phosphate + Orthophosphate + NAD+ <=> 3-Phospho-D-glyceroyl phosphate + NADH + H+ (R01061, EC 1.2.1.12, 1.2.1.59). Catalysed by glyceraldehyde 3-phosphate dehydrogenase (phosphorylating): gap (QQM35_05530); glyceraldehyde-3-phosphate dehydrogenase (NAD(P)+) (phosphorylating): gap (QQM35_09560). Alternatively: D-Glyceraldehyde 3-phosphate + Orthophosphate + NADP+ <=> 3-Phospho-D-glyceroyl phosphate + NADPH + H+ (R01063, EC 1.2.1.59). Catalysed by glyceraldehyde-3-phosphate dehydrogenase (NAD(P)+) (phosphorylating): gap.
7. 3-Phospho-D-glyceroyl phosphate <=> 3-Phospho-D-glycerate. Reaction R01512.
8. 3-Phospho-D-glycerate <=> 2-Phospho-D-glycerate. 2-Phospho-D-glycerate <=> 3-Phospho-D-glycerate (R01518, EC 5.4.2.11, 5.4.2.12). Catalysed by 2,3-bisphosphoglycerate-dependent phosphoglycerate mutase: QQM35_03635; 2,3-bisphosphoglycerate-independent phosphoglycerate mutase: gpmI (QQM35_05545).
9. 2-Phospho-D-glycerate <=> Phosphoenolpyruvate. 2-Phospho-D-glycerate <=> Phosphoenolpyruvate + H2O (R00658, EC 4.2.1.11). Catalysed by enolase 1/2/3: eno (QQM35_05550).
10. Phosphoenolpyruvate => Pyruvate. ATP + Pyruvate <=> ADP + Phosphoenolpyruvate (R00200, EC 2.7.1.40). Catalysed by pyruvate kinase: pyk (QQM35_09605).

Citrate cycle, second carbon oxidation, 2-oxoglutarate => oxaloacetate (module M00011, complete in this genome)
1. 2-Oxoglutarate + Enzyme N6-(lipoyl)lysine => [Dihydrolipoyllysine-residue succinyltransferase] S-succinyldihydrolipoyllysine. Reaction R00621 then R03316 or R01700.
2. [Dihydrolipoyllysine-residue succinyltransferase] S-succinyldihydrolipoyllysine => Succinyl-CoA + Enzyme N6-(dihydrolipoyl)lysine. Succinyl-CoA + Enzyme N6-(dihydrolipoyl)lysine <=> CoA + [Dihydrolipoyllysine-residue succinyltransferase] S-succinyldihydrolipoyllysine (R02570, EC 2.3.1.61). Catalysed by 2-oxoglutarate dehydrogenase E2 component (dihydrolipoamide succinyltransferase): sucB (QQM35_08280).
3. Enzyme N6-(dihydrolipoyl)lysine => Enzyme N6-(lipoyl)lysine. Enzyme N6-(dihydrolipoyl)lysine + NAD+ <=> Enzyme N6-(lipoyl)lysine + NADH + H+ (R07618, EC 1.8.1.4). Catalysed by dihydrolipoyl dehydrogenase: lpdA (QQM35_06850), lpdA (QQM35_08725).
4. Succinyl-CoA <=> Succinate. ATP + Succinate + CoA <=> ADP + Orthophosphate + Succinyl-CoA (R00405, EC 6.2.1.5). Catalysed by succinyl-CoA synthetase alpha subunit: sucD (QQM35_07535); succinyl-CoA synthetase beta subunit: sucC (QQM35_07530).
5. Succinate <=> Fumarate. Quinone + Succinate <=> Hydroquinone + Fumarate (R02164, EC 1.3.5.1). Catalysed by succinate dehydrogenase flavoprotein subunit: sdhA (QQM35_07040); succinate dehydrogenase iron-sulfur subunit: sdhB (QQM35_07045).
6. Fumarate <=> (S)-Malate. (S)-Malate <=> Fumarate + H2O (R01082, EC 4.2.1.2). Catalysed by fumarate hydratase, class II: fumC (QQM35_10275).
7. (S)-Malate => Oxaloacetate. (S)-Malate + NAD+ <=> Oxaloacetate + NADH + H+ (R00342, EC 1.1.1.37). Catalysed by malate dehydrogenase: mdh (QQM35_05115). Alternatively: (S)-Malate + Quinone <=> Oxaloacetate + Hydroquinone (R00361, EC 1.1.5.4). Catalysed by malate dehydrogenase (quinone): mqo (QQM35_01480), mqo (QQM35_02325), lqo (QQM35_11270).

Pentose phosphate pathway, oxidative phase, glucose-6P => ribulose-5P (module M00006, complete in this genome)
1. beta-D-Glucose 6-phosphate => D-Glucono-1,5-lactone 6-phosphate. beta-D-Glucose 6-phosphate + NADP+ <=> D-Glucono-1,5-lactone 6-phosphate + NADPH + H+ (R02736, EC 1.1.1.363, 1.1.1.49). Catalysed by glucose-6-phosphate 1-dehydrogenase: zwf (QQM35_08675). Alternatively: beta-D-Glucose 6-phosphate + NAD+ <=> D-Glucono-1,5-lactone 6-phosphate + NADH + H+ (R10907, EC 1.1.1.363). Catalysed by glucose-6-phosphate 1-dehydrogenase: zwf.
2. D-Glucono-1,5-lactone 6-phosphate => 6-Phospho-D-gluconate. D-Glucono-1,5-lactone 6-phosphate + H2O <=> 6-Phospho-D-gluconate (R02035, EC 3.1.1.31). Catalysed by 6-phosphogluconolactonase: QQM35_10755.
3. 6-Phospho-D-gluconate => D-Ribulose 5-phosphate. 6-Phospho-D-gluconate + NADP+ <=> D-Ribulose 5-phosphate + CO2 + NADPH + H+ (R01528, EC 1.1.1.44). Catalysed by 6-phosphogluconate dehydrogenase: gndA (QQM35_08685). Alternatively: 6-Phospho-D-gluconate + NAD+ <=> D-Ribulose 5-phosphate + CO2 + NADH + H+ (R10221, EC 1.1.1.343). Catalysed by 6-phosphogluconate dehydrogenase: gndA.

Formaldehyde assimilation, ribulose monophosphate pathway (module M00345, complete in this genome)
1. D-Ribulose 5-phosphate + Formaldehyde <=> D-arabino-Hex-3-ulose 6-phosphate (R05338, EC 4.1.2.43). Catalysed by 3-hexulose-6-phosphate synthase: hxlA (QQM35_04585).
2. D-arabino-Hex-3-ulose 6-phosphate <=> D-Fructose 6-phosphate (R05339, EC 5.3.1.27). Catalysed by 6-phospho-3-hexuloisomerase: hxlB (QQM35_04590).
3. D-Fructose 6-phosphate => D-Fructose 1,6-bisphosphate. Reaction R00756 (pfkA), as in step 3 of module M00001.
4. D-Fructose 1,6-bisphosphate <=> D-Glyceraldehyde 3-phosphate. Reaction R01068.

Pentose phosphate pathway, non-oxidative phase, fructose-6P => ribose-5P (module M00007, complete in this genome)
1. D-Fructose 6-phosphate + D-Glyceraldehyde 3-phosphate <=> D-Erythrose 4-phosphate + D-Xylulose 5-phosphate (R01067, EC 2.2.1.1). Catalysed by transketolase: tkt (QQM35_07950).
2. D-Erythrose 4-phosphate + D-Fructose 6-phosphate <=> Sedoheptulose 7-phosphate + D-Glyceraldehyde 3-phosphate. Reaction R08575.
3. Sedoheptulose 7-phosphate + D-Glyceraldehyde 3-phosphate <=> D-Ribose 5-phosphate + D-Xylulose 5-phosphate (R01641, EC 2.2.1.1). Catalysed by transketolase: tkt.
4. D-Xylulose 5-phosphate <=> D-Ribulose 5-phosphate. D-Ribulose 5-phosphate <=> D-Xylulose 5-phosphate (R01529, EC 5.1.3.1). Catalysed by ribulose-phosphate 3-epimerase: rpe (QQM35_07380).
5. D-Ribulose 5-phosphate <=> D-Ribose 5-phosphate. Reaction R01056.

Cysteine biosynthesis, serine => cysteine (module M00021, complete in this genome)
1. L-Serine => O-Acetyl-L-serine. L-Serine + Acetyl-CoA <=> O-Acetyl-L-serine + CoA (R00586, EC 2.3.1.30). Catalysed by serine O-acetyltransferase: cysE (QQM35_04220).
2. O-Acetyl-L-serine + Hydrogen sulfide => L-Cysteine. O-Acetyl-L-serine + Hydrogen sulfide <=> L-Cysteine + Acetate (R00897, EC 2.5.1.47). Catalysed by cysteine synthase: cysK (QQM35_04060).

Citrate cycle, first carbon oxidation, oxaloacetate => 2-oxoglutarate (module M00010, complete in this genome)
1. Oxaloacetate + Acetyl-CoA <=> Citrate. Reaction R00351.
2. Citrate => Isocitrate. Citrate <=> cis-Aconitate + H2O (R01325, EC 4.2.1.3). Catalysed by aconitate hydratase A / 2-methylisocitrate dehydratase: acnA (QQM35_07995). Then: Isocitrate <=> cis-Aconitate + H2O (R01900, EC 4.2.1.3). Catalysed by aconitate hydratase A / 2-methylisocitrate dehydratase: acnA. Alternatively: Citrate <=> Isocitrate (R01324, EC 4.2.1.3). Catalysed by aconitate hydratase A / 2-methylisocitrate dehydratase: acnA.
3. Isocitrate => 2-Oxoglutarate. Isocitrate + NADP+ <=> Oxalosuccinate + NADPH + H+ (R01899, EC 1.1.1.42). Catalysed by isocitrate dehydrogenase: icd (QQM35_09590). Then: Oxalosuccinate <=> 2-Oxoglutarate + CO2 (R00268, EC 1.1.1.42). Catalysed by isocitrate dehydrogenase: icd. Alternatively: Isocitrate + NADP+ <=> 2-Oxoglutarate + CO2 + NADPH + H+ (R00267, EC 1.1.1.42). Catalysed by isocitrate dehydrogenase: icd.

Glycine cleavage system (module M00621, partly present)
1. Glycine + Lipoylprotein <=> [Protein]-S8-aminomethyldihydrolipoyllysine + CO2 (R03425, EC 1.4.4.2). Catalysed by glycine cleavage system P protein (glycine dehydrogenase) subunit 1: gcvPA (QQM35_08810).
2. [Protein]-S8-aminomethyldihydrolipoyllysine + Tetrahydrofolate <=> Dihydrolipoylprotein + 5,10-Methylenetetrahydrofolate + Ammonia (R04125, EC 2.1.2.10). Catalysed by glycine cleavage system T protein (aminomethyltransferase): gcvT (QQM35_08815).
3. Dihydrolipoylprotein => Lipoylprotein. Dihydrolipoylprotein + NAD+ <=> Lipoylprotein + NADH + H+ (R03815, EC 1.8.1.4). Catalysed by dihydrolipoyl dehydrogenase: lpdA.
4. From the substrate of step 2: Glycine + Tetrahydrofolate => Ammonia + 5,10-Methylenetetrahydrofolate. Glycine + Tetrahydrofolate + NAD+ <=> 5,10-Methylenetetrahydrofolate + Ammonia + CO2 + NADH + H+ (R01221, EC 1.4.1.27). Catalysed by glycine cleavage system P protein (glycine dehydrogenase) subunit 1: gcvPA; dihydrolipoyl dehydrogenase: lpdA; glycine cleavage system T protein (aminomethyltransferase): gcvT; glycine cleavage system H protein: gcvH (QQM35_05690).

Further reactions
* Acetyl-CoA => Malonyl-CoA. ATP + Acetyl-CoA + HCO3- <=> ADP + Orthophosphate + Malonyl-CoA (R00742, EC 6.4.1.2). Catalysed by acetyl-CoA carboxylase, biotin carboxylase subunit: accC (QQM35_08765), QQM35_09150; acetyl-CoA carboxylase carboxyl transferase subunit beta: accD (QQM35_09620).
* (S)-3-Hydroxybutanoyl-CoA <=> Acetoacetyl-CoA. (S)-3-Hydroxybutanoyl-CoA + NAD+ <=> Acetoacetyl-CoA + NADH + H+ (R01975, EC 1.1.1.35). Catalysed by 3-hydroxyacyl-CoA dehydrogenase: QQM35_03390.
* Glycine => L-Serine. 5,10-Methylenetetrahydrofolate + Glycine + H2O <=> Tetrahydrofolate + L-Serine (R00945, EC 2.1.2.1). Catalysed by glycine hydroxymethyltransferase: glyA (QQM35_00245).
* Acetyl phosphate <=> Acetyl-CoA. Acetyl-CoA + Orthophosphate <=> CoA + Acetyl phosphate (R00230, EC 2.3.1.8). Catalysed by phosphate acetyltransferase: pta (QQM35_04665).
* Acetate => Acetyl-CoA. ATP + Acetate + CoA <=> AMP + Diphosphate + Acetyl-CoA (R00235, EC 6.2.1.1). Catalysed by acetyl-CoA synthetase: QQM35_03525.
* 10-Formyltetrahydrofolate => 5,10-Methenyltetrahydrofolate. 5,10-Methenyltetrahydrofolate + H2O <=> 10-Formyltetrahydrofolate + H+ (R01655, EC 3.5.4.9). Catalysed by methylenetetrahydrofolate dehydrogenase (NADP+) / methenyltetrahydrofolate cyclohydrolase: folD (QQM35_06680).
* 5,10-Methenyltetrahydrofolate => 5,10-Methylenetetrahydrofolate. 5,10-Methylenetetrahydrofolate + NADP+ <=> 5,10-Methenyltetrahydrofolate + NADPH (R01220, EC 1.5.1.5). Catalysed by methylenetetrahydrofolate dehydrogenase (NADP+) / methenyltetrahydrofolate cyclohydrolase: folD.
* Oxaloacetate => Phosphoenolpyruvate. ATP + Oxaloacetate <=> ADP + Phosphoenolpyruvate + CO2 (R00341, EC 4.1.1.49). Catalysed by phosphoenolpyruvate carboxykinase (ATP): pckA (QQM35_10040).
* 3-Phospho-D-glycerate => 3-Phosphonooxypyruvate. 3-Phospho-D-glycerate + NAD+ <=> 3-Phosphonooxypyruvate + NADH + H+ (R01513, EC 1.1.1.95). Catalysed by D-3-phosphoglycerate dehydrogenase / 2-oxoglutarate reductase: serA (QQM35_09750).
* (Z)-But-2-ene-1,2,3-tricarboxylate <=> (2S,3R)-3-Hydroxybutane-1,2,3-tricarboxylate. (2S,3R)-3-Hydroxybutane-1,2,3-tricarboxylate <=> (Z)-But-2-ene-1,2,3-tricarboxylate + H2O (R04425, EC 4.2.1.99). Catalysed by aconitate hydratase A / 2-methylisocitrate dehydratase: acnA.
* Pyruvate => Acetyl-CoA. Pyruvate + CoA + NAD+ <=> Acetyl-CoA + CO2 + NADH + H+ (R00209, EC 1.2.1.104). Catalysed by pyruvate dehydrogenase E1 component subunit alpha: pdhA (QQM35_06835); dihydrolipoyl dehydrogenase: lpdA.
* 2-Oxoglutarate => Succinyl-CoA. 2-Oxoglutarate + CoA + NAD+ <=> Succinyl-CoA + CO2 + NADH + H+ (R08549, EC 1.2.1.105). Catalysed by dihydrolipoyl dehydrogenase: lpdA; 2-oxoglutarate dehydrogenase E2 component (dihydrolipoamide succinyltransferase): sucB.
* L-Serine => Ammonia + Pyruvate. L-Serine <=> Pyruvate + Ammonia (R00220, EC 4.3.1.17, 4.3.1.19). Catalysed by L-serine dehydratase: sdaAB (QQM35_07405), sdaAA (QQM35_07410); threonine dehydratase: ilvA (QQM35_10985).
* D-Gluconic acid => 6-Phospho-D-gluconate. ATP + D-Gluconic acid <=> ADP + 6-Phospho-D-gluconate (R01737, EC 2.7.1.12). Catalysed by gluconokinase: gntK (QQM35_01800).
* Links beta-D-Glucose and D-Glucono-1,5-lactone. beta-D-Glucose + NAD+ <=> D-Glucono-1,5-lactone + NADH + H+ (R01520, EC 1.1.1.47). Catalysed by glucose 1-dehydrogenase: QQM35_00870.
* Links beta-D-Glucose and D-Glucono-1,5-lactone. beta-D-Glucose + NADP+ <=> D-Glucono-1,5-lactone + NADPH + H+ (R01521, EC 1.1.1.47). Catalysed by glucose 1-dehydrogenase: QQM35_00870.

Modules complete in this genome
* Cysteine biosynthesis, serine => cysteine (M00021)
* Formaldehyde assimilation, ribulose monophosphate pathway (M00345)
* Citrate cycle, first carbon oxidation, oxaloacetate => 2-oxoglutarate (M00010)
* Citrate cycle, second carbon oxidation, 2-oxoglutarate => oxaloacetate (M00011)
* Glycolysis, core module involving three-carbon compounds (M00002)
* Pentose phosphate pathway, oxidative phase, glucose-6P => ribulose-5P (M00006)
* Glycolysis (Embden-Meyerhof pathway), glucose => pyruvate (M00001)
* Pentose phosphate pathway, non-oxidative phase, fructose-6P => ribose-5P (M00007)
* Phosphate acetyltransferase-acetate kinase pathway, acetyl-CoA => acetate (M00579)
* Pentose phosphate pathway, archaea, fructose-6P => ribose-5P (M00580)
